One subsystem of Fischerella-sp-NIES-3754 (paromita98/RECONSTRUCTION-OF-GENOME-SCALE-METABOLIC-MODEL), a genome-scale metabolic model of an organism or community that the file does not name: 3 reactions.

1. Sulfur:oxygen oxidoreductase, EC 1.13.11.18
   H2O + O2 + S → H+ + Sulfite  (cytosol)

2. S-sulfanylglutathione:oxygen oxidoreductase, EC 1.13.11.18
   H2O + O2 + S-Sulfanylglutathione → 2 H+ + GSH + Sulfite  (cytosol)
   KEGG R08678; MetaNetX MNXR112193

3. R08677, EC 1.13.11.18
   H+ + GSH + S ⇌ S-Sulfanylglutathione  (cytosol)

Subsystem: sulfide oxidation III (to sulfite)